Organism: Leptotrichia buccalis C-1013-b
Category: Metabolite Pathway / Metabolic
Propagated by homology from SMP0000940

Summary:
The sulfur metabolism pathway starts in three possible ways. The first is the uptake of sulfate through an active transport reaction via a sulfate transport system containing an ATP-binding protein which hydrolyses ATP. Sulfate is converted by the sulfate adenylyltransferase enzymatic complex to adenosine phosphosulfate through the addition of adenine from a molecule of ATP, along with one phosphate group. Adenosine phosphosulfate is further converted to phoaphoadenosine phosphosulfate through an ATP hydrolysis and dehydrogenation reaction by the adenylyl-sulfate kinase. Phoaphoadenosine phosphosulfate is finally dehydrogenated and converted to sulfite by phosphoadenosine phosphosulfate reductase. This reaction requires magnesium, and adenosine 3',5'-diphosphate is the bi-product. A thioredoxin is also oxidized. Sulfite can also be produced from the dehydrogenation of cyanide along with the conversion of thiosulfate to thiocyanate by the thiosulfate sulfurtransferase enzymatic complex. Sulfite next undergoes a series of reactions that lead to the production of pyruvic acid, which is a precursor for pathways such as gluconeogenesis. The first reaction in this series is the conversion of sulfite to hydrogen sulfide through hygrogenation and the deoxygenation of sulfite to form a water molecule. The reaction is catalyzed by the sulfite reductase [NADPH] flavoprotein alpha and beta components. Siroheme, 4Fe-4S, flavin mononucleotide, and FAD function as cofactors or prosthetic groups. Hydrogen sulfide next undergoes dehydrogenation in a reversible reaction to form L-Cysteine and acetic acid, via the cysteine synthase complex and the coenzyme pyridoxal 5'-phosphate. L-Cysteine is dehydrogenated and converted to 2-aminoacrylic acid (a bronsted acid) and hydrogen sulfide(which may be reused) by a larger enzymatic complex composed of cysteine synthase A/B, protein malY, cystathionine-β-lyase, and tryptophanase, along with the coenzyme pyridoxal 5'-phosphate. 2-aminoacrylic acid isomerizes to 2-iminopropanoate, which along with a water molecule and a hydrogen ion is lastly converted to pyruvic acid and ammonium in a spontaneous fashion. The second possible initial starting point for sulfur metabolism is the import of taurine(an alternate sulfur source) into the cytoplasm via the taurine ABC transporter complex. Taurine, oxoglutaric acid, and oxygen are converted to sulfite by the alpha-ketoglutarate-dependent taurine dioxygenase. Carbon dioxide, succinic acid, and aminoacetaldehyde are bi-products of this reaction. Sulfite next enters pyruvic acid synthesis as already described. The third variant of sulfur metabolism starts with the import of an alkyl sulfate, in this case 1-butanesulfonate, into the cytoplasm via an aliphatic sulfonate ABC transporter complex which hydrolyses ATP. 1-butanesulfonate is dehydrogenated and along with oxygen is converted to sulfite and betaine aldehyde by the FMNH2-dependent alkanesulfonate monooxygenase enzyme. Water and flavin mononucleotide(which is used in a subsequent reaction as a prosthetic group) are also produced. Sulfite is next converted to pyruvic acid by the process already described.

Pathway: Sulfur Metabolism (Butanesulfonate) (SMP0441279)